AGORA2 Enterococcus faecalis str C 19315 led 1b pp SCV: Glyoxylate and dicarboxylate metabolism
Organism: Enterococcus faecalis str C 19315 led 1b pp SCV
3 reactions and 2 genes.

reaction | equation | compartment | EC | gene rule | PMID
PGLYCP: Phosphoglycolate Phosphatase | 2-phosphonatoglycolate(3-) + Water → glycolate + hydrogenphosphate | cytosol | 3.1.3.18 | Q9E_RS16395 | -
TRSAR: tartronate semialdehyde reductase irreversible | 2-Hydroxy-3-oxopropanoate + proton + Nicotinamide adenine dinucleotide - reduced → D-glycerate + Nicotinamide adenine dinucleotide | cytosol | - | Q9E_RS12345 | -
TRSARry: tartronate semialdehyde reductase, NADP | 2-Hydroxy-3-oxopropanoate + proton + Nicotinamide adenine dinucleotide phosphate - reduced ⇌ D-glycerate + Nicotinamide adenine dinucleotide phosphate | cytosol | 1.1.1.60 | Q9E_RS12345 | -